A KEGG organism pathway
Organism: Guyparkeria halophila (Prokaryotes > Bacteria > other Gammaproteobacteria > Guyparkeria) (part 5 of 6)
Derived from the reference map by orthology, which does not show that the pathway is active here.

Further reactions
  CMP <=> Cytidine. CMP + H2O <=> Cytidine + Orthophosphate (R00511, EC 3.1.3.5). Catalysed by 5'/3'-nucleotidase: surE.
  Uracil <=> Cytosine. Cytosine + H2O <=> Uracil + Ammonia (R00974, EC 3.5.4.1). Catalysed by cytosine/creatinine deaminase: GM160_02865.
  CDP <=> CMP. ATP + CMP <=> ADP + CDP (R00512, EC 2.7.4.25). Catalysed by CMP/dCMP kinase: GM160_08325.
  dCTP <=> dUTP. dCTP + H2O <=> dUTP + Ammonia (R02325, EC 3.5.4.13). Catalysed by dCTP deaminase: GM160_09340.
  dUDP <=> dUMP. ATP + dUMP <=> ADP + dUDP (R02098, EC 2.7.4.9). Catalysed by dTMP kinase: GM160_03455.
  D-Lysine <=> 6-Amino-2-oxohexanoate. D-Lysine + 2-Oxo acid <=> 6-Amino-2-oxohexanoate + D-Amino acid (R02851, EC 2.6.1.21). Catalysed by D-alanine transaminase: GM160_01625.
  L-Serine <=> 5,10-Methylenetetrahydromethanopterin. L-Serine + 5,6,7,8-Tetrahydromethanopterin <=> 5,10-Methylenetetrahydromethanopterin + Glycine + H2O (R09099, EC 2.1.2.1). Catalysed by glycine hydroxymethyltransferase: GM160_02275.
  N-Acetyl-D-glucosamine <=> N-Acetyl-alpha-D-glucosamine 1-phosphate. N-Acetyl-D-glucosamine + ATP <=> N-Acetyl-alpha-D-glucosamine 1-phosphate + ADP (R08968, EC 2.7.1.162, 2.7.1.-). Catalysed by N-acetylmuramate 1-kinase: GM160_10380.
  Chitobiose <=> N-Acetyl-D-glucosamine. Chitobiose + H2O <=> 2 N-Acetyl-D-glucosamine (R00022, EC 3.2.1.52). Catalysed by beta-N-acetylhexosaminidase: nagZ (GM160_08895).
  Uroporphyrinogen I <=> Coproporphyrinogen I. Uroporphyrinogen I <=> Coproporphyrinogen I + 4 CO2 (R04972, EC 4.1.1.37). Catalysed by uroporphyrinogen decarboxylase: hemE.
  Heme <=> Heme O. Heme + H2O + trans,trans-Farnesyl diphosphate <=> Heme O + Diphosphate (R07411, EC 2.5.1.141). Catalysed by heme o synthase: GM160_07385.
  Heme O <=> Heme A. Heme O + H2O + 2 Acceptor <=> Heme A + 2 Reduced acceptor (R07412, EC 1.17.99.9). Catalysed by heme a synthase: GM160_07380.
  Hydroxyproline <=> L-1-Pyrroline-3-hydroxy-5-carboxylate. Hydroxyproline + NAD+ <=> L-1-Pyrroline-3-hydroxy-5-carboxylate + NADH + H+ (R03291, EC 1.5.1.2). Catalysed by pyrroline-5-carboxylate reductase: GM160_09825.
  Hydroxyproline <=> L-1-Pyrroline-3-hydroxy-5-carboxylate. Hydroxyproline + NADP+ <=> L-1-Pyrroline-3-hydroxy-5-carboxylate + NADPH + H+ (R03293, EC 1.5.1.2). Catalysed by pyrroline-5-carboxylate reductase: GM160_09825.
  alpha-D-Ribose 1-phosphate <=> D-Ribose 5-phosphate (R01057, EC 5.4.2.2). Catalysed by phosphoglucomutase: GM160_03140.
  UMP <=> UTP. UTP + H2O <=> UMP + Diphosphate (R00662, EC 3.6.1.-). Catalysed by nucleoside triphosphate pyrophosphatase: maf.
  UMP <=> Uridine. UMP + H2O <=> Uridine + Orthophosphate (R00963, EC 3.1.3.5). Catalysed by 5'/3'-nucleotidase: surE.
  UMP <=> Uracil. UMP + Diphosphate <=> Uracil + 5-Phospho-alpha-D-ribose 1-diphosphate (R00966, EC 2.4.2.9). Catalysed by pyrimidine operon attenuation protein / uracil phosphoribosyltransferase: pyrR (GM160_05315).
  Thiamin diphosphate <=> Thiamin monophosphate. Thiamin diphosphate + H2O <=> Thiamin monophosphate + Orthophosphate (R00615, EC 3.6.1.-). Catalysed by ribosome biogenesis GTPase / thiamine phosphate phosphatase: rsgA.
  Thiamin diphosphate <=> Thiamin triphosphate. Thiamin diphosphate + ADP <=> Thiamin triphosphate + AMP (R11319, EC 2.7.4.3). Catalysed by adenylate kinase: GM160_01590.
  Inositol 1-phosphate <=> myo-Inositol. Inositol 1-phosphate + H2O <=> myo-Inositol + Orthophosphate (R01185, EC 3.1.3.25). Catalysed by myo-inositol-1(or 4)-monophosphatase: GM160_00405, GM160_00520.
  Triacylated phosphatidyl-myo-inositol dimannoside <=> Triacylated phosphatidyl-myo-inositol trimannoside. GDP-D-mannose + Triacylated phosphatidyl-myo-inositol dimannoside <=> GDP + Triacylated phosphatidyl-myo-inositol trimannoside (R11994, EC 2.4.1.-). Catalysed by alpha-1,6-mannosyltransferase: GM160_01045.
  Menaquinone <=> Menaquinol. Menaquinone + H+ + NADH <=> Menaquinol + NAD+ (R02964, EC 1.6.5.2). Catalysed by NAD(P)H dehydrogenase (quinone): wrbA (GM160_02510), wrbA (GM160_07260).
  2-Polyprenyl-6-methoxyphenol <=> 2-Polyprenyl-6-methoxy-1,4-benzoquinone. 2-Polyprenyl-6-methoxyphenol + Oxygen <=> 2-Polyprenyl-6-methoxy-1,4-benzoquinone + H2O (R08773, EC 1.14.13.-). Catalysed by 2-octaprenyl-6-methoxyphenol hydroxylase: GM160_02800.
  2-Polyprenyl-6-methoxy-1,4-benzoquinone <=> 2-Polyprenyl-3-methyl-6-methoxy-1,4-benzoquinone. 2-Polyprenyl-6-methoxy-1,4-benzoquinone + S-Adenosyl-L-methionine <=> 2-Polyprenyl-3-methyl-6-methoxy-1,4-benzoquinone + S-Adenosyl-L-homocysteine (R08774). Catalysed by demethylmenaquinone methyltransferase / 2-methoxy-6-polyprenyl-1,4-benzoquinol methylase: ubiE.
  2-Polyprenyl-3-methyl-6-methoxy-1,4-benzoquinone <=> 2-Polyprenyl-3-methyl-5-hydroxy-6-methoxy-1,4-benzoquinone. 2-Polyprenyl-3-methyl-6-methoxy-1,4-benzoquinone + Reduced acceptor + Oxygen <=> 2-Polyprenyl-3-methyl-5-hydroxy-6-methoxy-1,4-benzoquinone + Acceptor + H2O (R08775, EC 1.14.13.-). Catalysed by 3-demethoxyubiquinol 3-hydroxylase: GM160_02805.
  meso-2,6-Diaminoheptanedioate <=> UDP-N-acetylmuramoyl-L-alanyl-gamma-D-glutamyl-meso-2,6-diaminopimelate. ATP + UDP-N-acetylmuramoyl-L-alanyl-D-glutamate + meso-2,6-Diaminoheptanedioate <=> ADP + Orthophosphate + UDP-N-acetylmuramoyl-L-alanyl-gamma-D-glutamyl-meso-2,6-diaminopimelate (R02788, EC 6.3.2.13). Catalysed by UDP-N-acetylmuramoyl-L-alanyl-D-glutamate--2,6-diaminopimelate ligase: GM160_09210.
  UDP-N-acetylmuramoyl-L-alanyl-gamma-D-glutamyl-meso-2,6-diaminopimelate <=> UDP-N-acetylmuramoyl-L-alanyl-D-glutamyl-6-carboxy-L-lysyl-D-alanyl-D-alanine. ATP + UDP-N-acetylmuramoyl-L-alanyl-gamma-D-glutamyl-meso-2,6-diaminopimelate + D-Alanyl-D-alanine <=> ADP + Orthophosphate + UDP-N-acetylmuramoyl-L-alanyl-D-glutamyl-6-carboxy-L-lysyl-D-alanyl-D-alanine (R04617, EC 6.3.2.10). Catalysed by UDP-N-acetylmuramoyl-tripeptide--D-alanyl-D-alanine ligase: murF (GM160_09205).
  UDP-N-acetylmuramoyl-L-alanyl-D-glutamyl-6-carboxy-L-lysyl-D-alanyl-D-alanine <=> Undecaprenyl-diphospho-N-acetylmuramoyl-L-alanyl-D-glutamyl-meso-2,6-diaminopimeloyl-D-alanyl-D-alanine. UDP-N-acetylmuramoyl-L-alanyl-D-glutamyl-6-carboxy-L-lysyl-D-alanyl-D-alanine + di-trans,poly-cis-Undecaprenyl phosphate <=> UMP + Undecaprenyl-diphospho-N-acetylmuramoyl-L-alanyl-D-glutamyl-meso-2,6-diaminopimeloyl-D-alanyl-D-alanine (R05630, EC 2.7.8.13). Catalysed by phospho-N-acetylmuramoyl-pentapeptide-transferase: GM160_09200.
  Undecaprenyl-diphospho-N-acetylmuramoyl-L-alanyl-D-glutamyl-meso-2,6-diaminopimeloyl-D-alanyl-D-alanine <=> Undecaprenyl-diphospho-N-acetylmuramoyl-(N-acetylglucosamine)-L-alanyl-D-glutamyl-meso-2,6-diaminopimeloyl-D-alanyl-D-alanine. Undecaprenyl-diphospho-N-acetylmuramoyl-L-alanyl-D-glutamyl-meso-2,6-diaminopimeloyl-D-alanyl-D-alanine + UDP-N-acetyl-alpha-D-glucosamine <=> Undecaprenyl-diphospho-N-acetylmuramoyl-(N-acetylglucosamine)-L-alanyl-D-glutamyl-meso-2,6-diaminopimeloyl-D-alanyl-D-alanine + UDP (R05032, EC 2.4.1.227). Catalysed by UDP-N-acetylglucosamine--N-acetylmuramyl-(pentapeptide) pyrophosphoryl-undecaprenol N-acetylglucosamine transferase: murG (GM160_09185).
  Sucrose <=> D-Glucose + D-Fructose. Sucrose + H2O <=> D-Fructose + D-Glucose (R00801, EC 3.2.1.26). Catalysed by beta-fructofuranosidase: GM160_01000.
  O-Succinyl-L-homoserine <=> L-Homocysteine. O-Succinyl-L-homoserine + Hydrogen sulfide <=> L-Homocysteine + Succinate (R01288, EC 2.5.1.-). Catalysed by O-succinylhomoserine sulfhydrylase: GM160_07545.
  3-Hydroxyanthranilate <=> Cinnavalininate. 2 3-Hydroxyanthranilate + 4 Oxygen <=> Cinnavalininate + 2 Superoxide + 2 Hydrogen peroxide + 2 H+ (R02670, EC 1.11.1.21). Catalysed by catalase-peroxidase: katG.
  Nicotinate D-ribonucleotide <=> Nicotinate D-ribonucleoside. Nicotinate D-ribonucleotide + H2O <=> Nicotinate D-ribonucleoside + Orthophosphate (R03346, EC 3.1.3.5). Catalysed by 5'/3'-nucleotidase: surE.
  NAD+ <=> NADP+. ATP + NAD+ <=> ADP + NADP+ (R00104, EC 2.7.1.23). Catalysed by NAD+ kinase: GM160_03020.
  dGDP <=> dGTP. dGTP + Pyruvate <=> dGDP + Phosphoenolpyruvate (R01858, EC 2.7.1.40). Catalysed by pyruvate kinase: GM160_03805, pyk.
  dGDP <=> dGMP. ATP + dGMP <=> ADP + dGDP (R02090, EC 2.7.4.8). Catalysed by guanylate kinase: GM160_00130.
  dCDP <=> dCMP. ATP + dCMP <=> ADP + dCDP (R01665, EC 2.7.4.25). Catalysed by CMP/dCMP kinase: GM160_08325.
  L-Alanine <=> D-Alanine (R00401, EC 5.1.1.1). Catalysed by alanine racemase: alr (GM160_05740).
  D-Arginine <=> 5-Guanidino-2-oxopentanoate. D-Arginine + 2-Oxo acid <=> 5-Guanidino-2-oxopentanoate + D-Amino acid (R02924, EC 2.6.1.21). Catalysed by D-alanine transaminase: GM160_01625.
  Indole <=> L-Tryptophan. L-Serine + Indole <=> L-Tryptophan + H2O (R00674, EC 4.2.1.20). Catalysed by tryptophan synthase alpha chain: GM160_05395; tryptophan synthase beta chain: trpB.
  Pyridoxal phosphate <=> Pyridoxamine phosphate. Pyridoxamine phosphate + H2O + Oxygen <=> Pyridoxal phosphate + Ammonia + Hydrogen peroxide (R00277, EC 1.4.3.5). Catalysed by pyridoxamine 5'-phosphate oxidase: pdxH.
  dTTP <=> dTMP. dTTP + H2O <=> dTMP + Diphosphate (R11323, EC 3.6.1.-). Catalysed by nucleoside triphosphate pyrophosphatase: maf.
  Thymidine <=> dTMP. dTMP + H2O <=> Thymidine + Orthophosphate (R01569, EC 3.1.3.5, 3.1.3.89). Catalysed by 5'/3'-nucleotidase: surE; 5'-deoxynucleotidase: GM160_00085.
  7,8-Diaminononanoate <=> 8-Amino-7-(carboxyamino)nonanoate. 7,8-Diaminononanoate + CO2 <=> 8-Amino-7-(carboxyamino)nonanoate (R12933, EC 6.3.3.3). Catalysed by dethiobiotin synthetase: bioD.
  Biotin <=> Biotinyl-5'-AMP. ATP + Biotin <=> Diphosphate + Biotinyl-5'-AMP (R01074, EC 6.3.4.15). Catalysed by BirA family transcriptional regulator, biotin operon repressor / biotin---[acetyl-CoA-carboxylase] ligase: GM160_10310.
  Biotinyl-5'-AMP <=> Holo-[carboxylase]. Biotinyl-5'-AMP + Apo-[carboxylase] <=> AMP + Holo-[carboxylase] (R05145, EC 6.3.4.15). Catalysed by BirA family transcriptional regulator, biotin operon repressor / biotin---[acetyl-CoA-carboxylase] ligase: GM160_10310.
  HCO3- <=> CO2. HCO3- + H+ <=> CO2 + H2O (R10092, EC 4.2.1.1). Catalysed by carbonic anhydrase: GM160_04575; carbonic anhydrase: GM160_03930.
  Maltose <=> D-Glucose. Amylose + n D-Glucose <=> n Maltose (R05196, EC 2.4.1.25). Catalysed by 4-alpha-glucanotransferase: malQ.
  S-Adenosyl-L-homocysteine <=> S-Inosyl-L-homocysteine. S-Adenosyl-L-homocysteine + H2O <=> S-Inosyl-L-homocysteine + Ammonia (R00193, EC 3.5.4.28). Catalysed by 5-methylthioadenosine/S-adenosylhomocysteine deaminase: GM160_03745.
  4a-Hydroxytetrahydrobiopterin <=> Dihydrobiopterin. 4a-Hydroxytetrahydrobiopterin <=> Dihydrobiopterin + H2O (R04734, EC 4.2.1.96). Catalysed by 4a-hydroxytetrahydrobiopterin dehydratase: GM160_07165.
  Tetrahydrobiopterin <=> 7,8-Dihydrobiopterin. Tetrahydrobiopterin + NADP+ <=> 7,8-Dihydrobiopterin + NADPH + H+ (R11765, EC 1.5.1.3). Catalysed by dihydrofolate reductase: folA.
  O-Acetyl-L-serine <=> S-Sulfo-L-cysteine. O-Acetyl-L-serine + Thiosulfate <=> S-Sulfo-L-cysteine + Acetate (R03132, EC 2.5.1.144). Catalysed by S-sulfo-L-cysteine synthase (O-acetyl-L-serine-dependent): cysM (GM160_08455).
  Reduced FMN <=> Prenylated FMNH2. Dimethylallyl phosphate + Reduced FMN <=> Prenylated FMNH2 + Orthophosphate (R11225, EC 2.5.1.129). Catalysed by flavin prenyltransferase: GM160_10350.
  Molybdoenzyme molybdenum cofactor <=> Guanylyl molybdenum cofactor. Molybdoenzyme molybdenum cofactor + GTP <=> Guanylyl molybdenum cofactor + Diphosphate (R11581, EC 2.7.7.77). Catalysed by molybdenum cofactor guanylyltransferase: GM160_08230.
  Molybdoenzyme molybdenum cofactor <=> Cytidylyl molybdenum cofactor. Molybdoenzyme molybdenum cofactor + CTP <=> Cytidylyl molybdenum cofactor + Diphosphate (R11582, EC 2.7.7.76). Catalysed by molybdenum cofactor cytidylyltransferase: GM160_00995.
  Propanoate <=> Propanoyl-CoA. ATP + Propanoate + CoA <=> AMP + Diphosphate + Propanoyl-CoA (R00925, EC 6.2.1.1). Catalysed by acetyl-CoA synthetase: acs.
  Propanoate <=> Propanoyl phosphate. ATP + Propanoate <=> ADP + Propanoyl phosphate (R01353, EC 2.7.2.1). Catalysed by acetate kinase: GM160_10405.
  myo-Inositol 4-phosphate <=> myo-Inositol. myo-Inositol 4-phosphate + H2O <=> myo-Inositol + Orthophosphate (R01186, EC 3.1.3.25). Catalysed by myo-inositol-1(or 4)-monophosphatase: GM160_00405, GM160_00520.
  Creatinine <=> N-Methylhydantoin. Creatinine + H2O <=> N-Methylhydantoin + Ammonia (R02922, EC 3.5.4.21). Catalysed by cytosine/creatinine deaminase: GM160_02865.
  3'-Phosphoadenylyl sulfate <=> Adenylyl sulfate. 3'-Phosphoadenylyl sulfate + H2O <=> Adenylyl sulfate + Orthophosphate (R00508, EC 3.1.3.7). Catalysed by 3'(2'), 5'-bisphosphate nucleotidase: cysQ (GM160_00925).
  Raffinose <=> Melibiose. Raffinose + H2O <=> Melibiose + D-Fructose (R02410, EC 3.2.1.26). Catalysed by beta-fructofuranosidase: GM160_01000.
  Stachyose <=> D-Gal alpha 1->6D-Gal alpha 1->6D-Glucose. Stachyose + H2O <=> D-Gal alpha 1->6D-Gal alpha 1->6D-Glucose + D-Fructose (R03635, EC 3.2.1.26). Catalysed by beta-fructofuranosidase: GM160_01000.
  sn-Glycerol 3-phosphate <=> Glycerone phosphate. sn-Glycerol 3-phosphate + NAD+ <=> Glycerone phosphate + NADH + H+ (R00842, EC 1.1.1.94). Catalysed by glycerol-3-phosphate dehydrogenase (NAD(P)+): GM160_11640.
  sn-Glycerol 3-phosphate <=> Glycerone phosphate. sn-Glycerol 3-phosphate + NADP+ <=> Glycerone phosphate + NADPH + H+ (R00844, EC 1.1.1.94). Catalysed by glycerol-3-phosphate dehydrogenase (NAD(P)+): GM160_11640.
  sn-Glycerol 3-phosphate <=> 1-Acyl-sn-glycerol 3-phosphate. Acyl phosphate + sn-Glycerol 3-phosphate <=> 1-Acyl-sn-glycerol 3-phosphate + Orthophosphate (R12241, EC 2.3.1.275). Catalysed by acyl phosphate:glycerol-3-phosphate acyltransferase: plsY (GM160_02220).
  1-Organyl-2-lyso-sn-glycero-3-phosphocholine <=> 1-Radyl-2-acyl-sn-glycero-3-phosphocholine. 1-Radyl-2-acyl-sn-glycero-3-phosphocholine + H2O <=> 1-Organyl-2-lyso-sn-glycero-3-phosphocholine + Carboxylate (R07387, EC 3.1.1.4). Catalysed by phospholipase A1/A2: GM160_01715.
  1,2-Diacyl-sn-glycerol <=> Phosphatidate. ATP + 1,2-Diacyl-sn-glycerol <=> ADP + Phosphatidate (R02240, EC 2.7.1.107). Catalysed by diacylglycerol kinase (ATP): GM160_06995.
  1,2-Diacyl-sn-glycerol <=> 1,2-Diacyl-3-alpha-D-glucosyl-sn-glycerol. UDP-glucose + 1,2-Diacyl-sn-glycerol <=> UDP + 1,2-Diacyl-3-alpha-D-glucosyl-sn-glycerol (R10850, EC 2.4.1.337). Catalysed by 1,2-diacylglycerol 3-alpha-glucosyltransferase: GM160_03180.
  Phosphatidylethanolamine <=> Phosphatidate. Phosphatidylethanolamine + H2O <=> Ethanolamine + Phosphatidate (R02051, EC 3.1.4.4). Catalysed by phospholipase D1/2: GM160_00320.
  CDP-diacylglycerol <=> Phosphatidylglycerophosphate. CDP-diacylglycerol + sn-Glycerol 3-phosphate <=> CMP + Phosphatidylglycerophosphate (R01801, EC 2.7.8.5). Catalysed by CDP-diacylglycerol---glycerol-3-phosphate 3-phosphatidyltransferase: pgsA (GM160_05835).
  Phosphatidylglycerophosphate <=> Phosphatidylglycerol. Phosphatidylglycerophosphate + H2O <=> Phosphatidylglycerol + Orthophosphate (R02029, EC 3.1.3.27). Catalysed by phosphatidylglycerophosphatase A: GM160_02315.
  Cardiolipin <=> Phosphatidylglycerol. 2 Phosphatidylglycerol <=> Cardiolipin + Glycerol (R07390, EC 2.7.8.-). Catalysed by cardiolipin synthase A/B: cls (GM160_00755).
  Cardiolipin <=> Phosphatidylglycerol. Phosphatidylglycerol + Phosphatidylethanolamine <=> Cardiolipin + Ethanolamine (R11062, EC 2.7.8.-). Catalysed by cardiolipin synthase C: GM160_04460.
  D-Glucose 6-phosphate <=> D-Glucose. ATP + D-Glucose <=> ADP + D-Glucose 6-phosphate (R00299, EC 2.7.1.2). Catalysed by glucokinase: GM160_06950.
  D-Glucose 6-phosphate <=> D-Fructose 6-phosphate (R00771, EC 5.3.1.9). Catalysed by glucose-6-phosphate isomerase: GM160_06530.
  D-Ornithine <=> 5-Amino-2-oxopentanoic acid. D-Ornithine + 2-Oxo acid <=> 5-Amino-2-oxopentanoic acid + D-Amino acid (R02459, EC 2.6.1.21). Catalysed by D-alanine transaminase: GM160_01625.
  Glutathione <=> Cys-Gly. Glutathione + H2O <=> Cys-Gly + L-Glutamate (R00494, EC 3.4.19.13). Catalysed by gamma-glutamyltranspeptidase / glutathione hydrolase: ggt (GM160_01155).
  Cys-Gly <=> Glycine + L-Cysteine. Cys-Gly + H2O <=> L-Cysteine + Glycine (R00899, EC 3.4.11.1, 3.4.11.2). Catalysed by leucyl aminopeptidase: GM160_09470; aminopeptidase N: pepN (GM160_06490).
  Glutathione <=> (5-L-Glutamyl)-L-amino acid. Glutathione + L-Amino acid <=> Cys-Gly + (5-L-Glutamyl)-L-amino acid (R01262, EC 2.3.2.2). Catalysed by gamma-glutamyltranspeptidase / glutathione hydrolase: ggt.
  Glutathione <=> R-S-Glutathione. RX + Glutathione <=> Halide + R-S-Glutathione (R03522, EC 2.5.1.18). Catalysed by glutathione S-transferase: GM160_04535, GM160_04680.
  R-S-Glutathione <=> R-S-Cysteinylglycine. R-S-Glutathione + H2O <=> R-S-Cysteinylglycine + L-Glutamate (R03916, EC 2.3.2.2). Catalysed by gamma-glutamyltranspeptidase / glutathione hydrolase: ggt.
  R-S-Cysteinylglycine <=> S-Substituted L-cysteine. R-S-Cysteinylglycine + H2O <=> S-Substituted L-cysteine + Glycine (R04951, EC 3.4.11.1, 3.4.11.2). Catalysed by leucyl aminopeptidase: GM160_09470; aminopeptidase N: pepN.
  Glutathione disulfide <=> Glutathione. 2 Glutathione + NADP+ <=> Glutathione disulfide + NADPH + H+ (R00115, EC 1.8.1.7). Catalysed by glutathione reductase (NADPH): gorA (GM160_00345).
  Glutathione disulfide <=> Glutathione. 2 Glutathione + ROOH <=> Glutathione disulfide + H2O + ROH (R12578, EC 1.11.1.27). Catalysed by glutathione-dependent peroxiredoxin: GM160_00350.
  Peptide <=> L-Proline. Peptide + H2O <=> L-Proline + Peptide (R00135, EC 3.4.11.5). Catalysed by proline iminopeptidase: pip (GM160_01365).
  L-Asparagine <=> L-Aspartate. L-Asparagine + H2O <=> L-Aspartate + Ammonia (R00485, EC 3.5.1.1). Catalysed by L-asparaginase: GM160_02340.
  L-Asparagine <=> L-Aspartate. ATP + L-Aspartate + L-Glutamine + H2O <=> AMP + Diphosphate + L-Asparagine + L-Glutamate (R00578, EC 6.3.5.4). Catalysed by asparagine synthase (glutamine-hydrolysing): asnB (GM160_05005), GM160_05105.
  ITP <=> IMP. ITP + H2O <=> IMP + Diphosphate (R00720, EC 3.6.1.66). Catalysed by XTP/dITP diphosphohydrolase: rdgB.
  ITP <=> IDP. ATP + IDP <=> ADP + ITP (R00722, EC 2.7.4.6). Catalysed by nucleoside-diphosphate kinase: GM160_00425.
  Sucrose 6'-phosphate <=> UDP-glucose. UDP-glucose + D-Fructose 6-phosphate <=> UDP + Sucrose 6'-phosphate (R00766, EC 2.4.1.14). Catalysed by sucrose-phosphate synthase: GM160_01005.
  ADP-ribose <=> D-Ribose 5-phosphate. ADP-ribose + H2O <=> AMP + D-Ribose 5-phosphate (R01054, EC 3.6.1.13, 3.6.1.-). Catalysed by ADP-ribose diphosphatase: GM160_07620; ADP compounds hydrolase: nudE (GM160_00920).
  O-Acetyl-L-homoserine <=> L-Homocysteine. O-Acetyl-L-homoserine + Hydrogen sulfide <=> L-Homocysteine + Acetate (R01287, EC 2.5.1.49). Catalysed by O-acetylhomoserine (thiol)-lyase: GM160_08640.
  Acyl-[acyl-carrier protein] <=> trans-2,3-Dehydroacyl-[acyl-carrier protein]. Acyl-[acyl-carrier protein] + NADP+ <=> trans-2,3-Dehydroacyl-[acyl-carrier protein] + NADPH + H+ (R01404, EC 1.3.1.10). Catalysed by enoyl-[acyl-carrier protein] reductase I: GM160_07965.
  5-Methylcytosine <=> Thymine. 5-Methylcytosine + H2O <=> Thymine + Ammonia (R01411, EC 3.5.4.1). Catalysed by cytosine/creatinine deaminase: GM160_02865.
  Cob(I)alamin <=> Cobamide coenzyme. ATP + Cob(I)alamin <=> Triphosphate + Cobamide coenzyme (R01492, EC 2.5.1.17). Catalysed by cob(I)alamin adenosyltransferase: GM160_07565.
  Deoxycytidine <=> dCMP. dCMP + H2O <=> Deoxycytidine + Orthophosphate (R01664, EC 3.1.3.5, 3.1.3.89). Catalysed by 5'/3'-nucleotidase: surE; 5'-deoxynucleotidase: GM160_00085.
  Pyridoxal <=> Pyridoxamine. Pyridoxamine + H2O + Oxygen <=> Pyridoxal + Ammonia + Hydrogen peroxide (R01710, EC 1.4.3.5). Catalysed by pyridoxamine 5'-phosphate oxidase: pdxH.
  Pyridoxal <=> Pyridoxine. Pyridoxine + Oxygen <=> Pyridoxal + Hydrogen peroxide (R01711, EC 1.4.3.5). Catalysed by pyridoxamine 5'-phosphate oxidase: pdxH.
  (R)-S-Lactoylglutathione <=> (R)-Lactate. (R)-S-Lactoylglutathione + H2O <=> Glutathione + (R)-Lactate (R01736, EC 3.1.2.6). Catalysed by hydroxyacylglutathione hydrolase: gloB (GM160_03480).
  O-Acetyl-L-homoserine <=> L-Homoserine. Acetyl-CoA + L-Homoserine <=> CoA + O-Acetyl-L-homoserine (R01776, EC 2.3.1.31). Catalysed by homoserine O-acetyltransferase/O-succinyltransferase: GM160_09815.
  O-Acetyl-L-homoserine <=> L-Homocysteine. O-Acetyl-L-homoserine + Thiosulfate + Thioredoxin + H+ <=> L-Homocysteine + Sulfite + Thioredoxin disulfide + Acetate (R02026). Catalysed by O-acetylhomoserine (thiol)-lyase: GM160_08640.
  Arachidonate <=> Phosphatidylcholine. Phosphatidylcholine + H2O <=> 1-Acyl-sn-glycero-3-phosphocholine + Arachidonate (R01317, EC 3.1.1.4). Catalysed by phospholipase A1/A2: GM160_01715.
  Nicotinamide-beta-riboside <=> Nicotinamide D-ribonucleotide. Nicotinamide D-ribonucleotide + H2O <=> Nicotinamide-beta-riboside + Orthophosphate (R02323, EC 3.1.3.5). Catalysed by 5'/3'-nucleotidase: surE.
  Nicotinamide D-ribonucleotide <=> NAD+. ATP + Nicotinamide D-ribonucleotide <=> Diphosphate + NAD+ (R00137, EC 2.7.7.18). Catalysed by nicotinate-nucleotide adenylyltransferase: nadD.
  Nicotinamide D-ribonucleotide <=> Nicotinate D-ribonucleotide. Nicotinamide D-ribonucleotide + H2O <=> Nicotinate D-ribonucleotide + Ammonia (R02322, EC 3.5.1.42). Catalysed by nicotinamide-nucleotide amidase: GM160_04875.
  Deoxyuridine <=> dUMP. dUMP + H2O <=> Deoxyuridine + Orthophosphate (R02102, EC 3.1.3.5, 3.1.3.89). Catalysed by 5'/3'-nucleotidase: surE; 5'-deoxynucleotidase: GM160_00085.
  (R)-S-Lactoylglutathione <=> Methylglyoxal. (R)-S-Lactoylglutathione <=> Glutathione + Methylglyoxal (R02530, EC 4.4.1.5). Catalysed by lactoylglutathione lyase: gloA (GM160_06170).
  beta-D-Fructose 6-phosphate <=> alpha-D-Glucose 6-phosphate. alpha-D-Glucose 6-phosphate <=> beta-D-Fructose 6-phosphate (R02740, EC 5.3.1.9). Catalysed by glucose-6-phosphate isomerase: GM160_06530.
  3-Oxoacyl-[acyl-carrier protein] <=> (3R)-3-Hydroxyacyl-[acyl-carrier protein]. (3R)-3-Hydroxyacyl-[acyl-carrier protein] + NADP+ <=> 3-Oxoacyl-[acyl-carrier protein] + NADPH + H+ (R02767, EC 1.1.1.100). Catalysed by 3-oxoacyl-[acyl-carrier protein] reductase: fabG.
  (3R)-3-Hydroxyacyl-[acyl-carrier protein] <=> trans-2,3-Dehydroacyl-[acyl-carrier protein]. (3R)-3-Hydroxyacyl-[acyl-carrier protein] <=> trans-2,3-Dehydroacyl-[acyl-carrier protein] + H2O (R10208, EC 4.2.1.59). Catalysed by 3-hydroxyacyl-[acyl-carrier protein] dehydratase / trans-2-decenoyl-[acyl-carrier protein] isomerase: fabA; 3-hydroxyacyl-[acyl-carrier-protein] dehydratase: GM160_05510, fabZ.
  UDP-N-acetylmuramoyl-L-alanine <=> UDP-N-acetylmuramoyl-L-alanyl-D-glutamate. ATP + UDP-N-acetylmuramoyl-L-alanine + D-Glutamate <=> ADP + Orthophosphate + UDP-N-acetylmuramoyl-L-alanyl-D-glutamate (R02783, EC 6.3.2.9). Catalysed by UDP-N-acetylmuramoylalanine--D-glutamate ligase: murD (GM160_09195).
  UDP-N-acetylmuramoyl-L-alanyl-gamma-D-glutamyl-L-lysine <=> UDPMurNAc(oyl-L-Ala-D-gamma-Glu-L-Lys-D-Ala-D-Ala). ATP + UDP-N-acetylmuramoyl-L-alanyl-gamma-D-glutamyl-L-lysine + D-Alanyl-D-alanine <=> ADP + Orthophosphate + UDPMurNAc(oyl-L-Ala-D-gamma-Glu-L-Lys-D-Ala-D-Ala) (R04573, EC 6.3.2.10). Catalysed by UDP-N-acetylmuramoyl-tripeptide--D-alanyl-D-alanine ligase: murF.
  UDPMurNAc(oyl-L-Ala-D-gamma-Glu-L-Lys-D-Ala-D-Ala) <=> MurAc(oyl-L-Ala-D-gamma-Glu-L-Lys-D-Ala-D-Ala)-diphospho-undecaprenol. UDPMurNAc(oyl-L-Ala-D-gamma-Glu-L-Lys-D-Ala-D-Ala) + di-trans,poly-cis-Undecaprenyl phosphate <=> UMP + MurAc(oyl-L-Ala-D-gamma-Glu-L-Lys-D-Ala-D-Ala)-diphospho-undecaprenol (R05629, EC 2.7.8.13). Catalysed by phospho-N-acetylmuramoyl-pentapeptide-transferase: GM160_09200.
  MurAc(oyl-L-Ala-D-gamma-Glu-L-Lys-D-Ala-D-Ala)-diphospho-undecaprenol <=> Undecaprenyl-diphospho-N-acetylmuramoyl-(N-acetylglucosamine)-L-alanyl-gamma-D-glutamyl-L-lysyl-D-alanyl-D-alanine. MurAc(oyl-L-Ala-D-gamma-Glu-L-Lys-D-Ala-D-Ala)-diphospho-undecaprenol + UDP-N-acetyl-alpha-D-glucosamine <=> Undecaprenyl-diphospho-N-acetylmuramoyl-(N-acetylglucosamine)-L-alanyl-gamma-D-glutamyl-L-lysyl-D-alanyl-D-alanine + UDP (R05662, EC 2.4.1.227). Catalysed by UDP-N-acetylglucosamine--N-acetylmuramyl-(pentapeptide) pyrophosphoryl-undecaprenol N-acetylglucosamine transferase: murG.
  XTP <=> Xanthosine 5'-phosphate. XTP + H2O <=> Xanthosine 5'-phosphate + Diphosphate (R02720, EC 3.6.1.66). Catalysed by XTP/dITP diphosphohydrolase: rdgB.
  Pantetheine <=> Pantetheine 4'-phosphate. ATP + Pantetheine <=> ADP + Pantetheine 4'-phosphate (R02971, EC 2.7.1.33). Catalysed by type III pantothenate kinase: GM160_10305.
  UDP-N-acetylmuramoyl-L-alanine <=> UDP-N-acetylmuramate. ATP + UDP-N-acetylmuramate + L-Alanine <=> ADP + Orthophosphate + UDP-N-acetylmuramoyl-L-alanine (R03193, EC 6.3.2.8). Catalysed by UDP-N-acetylmuramate--alanine ligase: murC (GM160_09180).
  3'-AMP <=> Adenosine. 3'-AMP + H2O <=> Adenosine + Orthophosphate (R01562, EC 3.1.3.6). Catalysed by 5'/3'-nucleotidase: surE.
  3'-UMP <=> Uridine. 3'-UMP + H2O <=> Uridine + Orthophosphate (R01877, EC 3.1.3.6). Catalysed by 5'/3'-nucleotidase: surE.
  Cyanate <=> Carbamate. Cyanate + H+ + HCO3- <=> CO2 + Carbamate (R03546, EC 4.2.1.104). Catalysed by cyanate lyase: cynS (GM160_04565).
  Carbamate <=> Carbamoyl phosphate. ATP + Carbamate <=> ADP + Carbamoyl phosphate (R01395, EC 6.3.5.5). Catalysed by carbamoyl-phosphate synthase large subunit: carB; carbamoyl-phosphate synthase small subunit: carA.
  L-Selenocysteine <=> L-Alanine + Hydrogen selenide. L-Selenocysteine + Reduced acceptor <=> Hydrogen selenide + L-Alanine + Acceptor (R03599, EC 4.4.1.16). Catalysed by cysteine desulfurase / selenocysteine lyase: sufS (GM160_05970).
  Hydrogen selenide <=> Selenophosphoric acid. ATP + Hydrogen selenide + H2O <=> AMP + Selenophosphoric acid + Orthophosphate (R03595, EC 2.7.9.3). Catalysed by selenide, water dikinase: selD (GM160_11745).
  Linoleate <=> Phosphatidylcholine. Phosphatidylcholine + H2O <=> 1-Acyl-sn-glycero-3-phosphocholine + Linoleate (R07064, EC 3.1.1.4). Catalysed by phospholipase A1/A2: GM160_01715.
  Glutaminyl-tRNA <=> L-Glutamine. ATP + L-Glutamine + tRNA(Gln) <=> AMP + Diphosphate + Glutaminyl-tRNA (R03652, EC 6.1.1.18). Catalysed by glutaminyl-tRNA synthetase: GM160_07865.
  Phylloquinone <=> Phylloquinol. Phylloquinone + NADH + H+ <=> Phylloquinol + NAD+ (R03816, EC 1.6.5.2). Catalysed by NAD(P)H dehydrogenase (quinone): wrbA.
  Glutaminyl-tRNA <=> L-Glutamyl-tRNA(Gln). Glutaminyl-tRNA + L-Glutamate + Orthophosphate + ADP <=> L-Glutamyl-tRNA(Gln) + L-Glutamine + ATP + H2O (R03905, EC 6.3.5.7). Catalysed by aspartyl-tRNA(Asn)/glutamyl-tRNA(Gln) amidotransferase subunit A: gatA (GM160_06970); aspartyl-tRNA(Asn)/glutamyl-tRNA(Gln) amidotransferase subunit B: gatB (GM160_06965); aspartyl-tRNA(Asn)/glutamyl-tRNA(Gln) amidotransferase subunit C: gatC (GM160_06975).
  3'-CMP <=> Cytidine. 3'-CMP + H2O <=> Cytidine + Orthophosphate (R02370, EC 3.1.3.6). Catalysed by 5'/3'-nucleotidase: surE.
  O-1-Alk-1-enyl-2-acyl-sn-glycero-3-phosphoethanolamine <=> 2-Acyl-1-(1-alkenyl)-sn-glycero-3-phosphate. O-1-Alk-1-enyl-2-acyl-sn-glycero-3-phosphoethanolamine + H2O <=> 2-Acyl-1-(1-alkenyl)-sn-glycero-3-phosphate + Ethanolamine (R07385, EC 3.1.4.4). Catalysed by phospholipase D1/2: GM160_00320.
  L-Selenocystathionine <=> Selenohomocysteine. L-Selenocystathionine + H2O <=> Selenohomocysteine + Ammonia + Pyruvate (R04941, EC 4.4.1.13). Catalysed by cysteine-S-conjugate beta-lyase: GM160_03165.
  Selenohomocysteine <=> L-Selenomethionine. Selenohomocysteine + 5-Methyltetrahydropteroyltri-L-glutamate <=> L-Selenomethionine + Tetrahydropteroyltri-L-glutamate (R09365, EC 2.1.1.13, 2.1.1.14). Catalysed by 5-methyltetrahydrofolate--homocysteine methyltransferase: metH; 5-methyltetrahydropteroyltriglutamate--homocysteine methyltransferase: metE.
  L-Selenomethionine <=> Selenomethionyl-tRNA(Met). ATP + L-Selenomethionine + tRNA(Met) <=> AMP + Diphosphate + Selenomethionyl-tRNA(Met) (R04773, EC 6.1.1.10). Catalysed by methionyl-tRNA synthetase: metG (GM160_06390).
  Guanosine 3'-phosphate <=> Guanosine. Guanosine 3'-phosphate + H2O <=> Guanosine + Orthophosphate (R02148, EC 3.1.3.6). Catalysed by 5'/3'-nucleotidase: surE.
  1-(1-Alkenyl)-sn-glycero-3-phosphoethanolamine <=> O-1-Alk-1-enyl-2-acyl-sn-glycero-3-phosphoethanolamine. O-1-Alk-1-enyl-2-acyl-sn-glycero-3-phosphoethanolamine + H2O <=> 1-(1-Alkenyl)-sn-glycero-3-phosphoethanolamine + Carboxylate (R07379, EC 3.1.1.4). Catalysed by phospholipase A1/A2: GM160_01715.
  (S)-2-Aminobutanoate <=> 2-Oxobutanoate. (S)-2-Aminobutanoate + 2-Oxoglutarate <=> 2-Oxobutanoate + L-Glutamate (R10991, EC 2.6.1.42). Catalysed by branched-chain amino acid aminotransferase: GM160_10725.
  (S)-2-Aminobutanoate <=> gamma-L-Glutamyl-L-2-aminobutyrate. ATP + L-Glutamate + (S)-2-Aminobutanoate <=> ADP + Orthophosphate + gamma-L-Glutamyl-L-2-aminobutyrate (R10993, EC 6.3.2.2). Catalysed by glutamate---cysteine ligase: gshA.
  gamma-L-Glutamyl-L-2-aminobutyrate <=> Ophthalmate. ATP + gamma-L-Glutamyl-L-2-aminobutyrate + Glycine <=> ADP + Orthophosphate + Ophthalmate (R10994, EC 6.3.2.3). Catalysed by glutathione synthase: gshB.
  H. pylori KDO2-lipid IVA <=> Stearoyl-KDO2-lipid IVA. Octadecanoyl-[acyl-carrier protein] + H. pylori KDO2-lipid IVA <=> Stearoyl-KDO2-lipid IVA + Acyl-carrier protein (R12193, EC 2.3.1.-). Catalysed by Kdo2-lipid IVA lauroyltransferase/acyltransferase: GM160_01345, GM160_01350, GM160_10695.
  Acyl-[acyl-carrier protein] <=> Acyl phosphate. Acyl-[acyl-carrier protein] + Orthophosphate <=> Acyl phosphate + Acyl-carrier protein (R12240, EC 2.3.1.274). Catalysed by phosphate acyltransferase: plsX (GM160_09380).
  Acyl-[acyl-carrier protein] + Malonyl-[acyl-carrier protein] <=> 3-Oxoacyl-[acyl-carrier protein] + CO2 + Acyl-carrier protein (R02768, EC 2.3.1.179, 2.3.1.41). Catalysed by 3-oxoacyl-[acyl-carrier-protein] synthase I: fabB, GM160_05470; 3-oxoacyl-[acyl-carrier-protein] synthase II: fabF, GM160_05530.

Other genes on the map
  ccoN (GM160_02235): cytochrome-c oxidase, cbb3-type subunit I [K00404; EC 7.1.1.9]
  ccoN (GM160_06640): cytochrome-c oxidase, cbb3-type subunit I [K00404; EC 7.1.1.9]
  ccoO (GM160_02240): cytochrome-c oxidase, cbb3-type subunit II [K00405]
  ccoP (GM160_02250): cytochrome-c oxidase, cbb3-type subunit III [K00406]
  petA (GM160_06325): ubiquinol-cytochrome c reductase iron-sulfur subunit [K00411; EC 7.1.1.8]
  GM160_06320: cytochrome b [K00412]
  GM160_06315: cytochrome c1 [K00413]
  atpB (GM160_11545): F0F1 ATP synthase subunit A [K02108]
  GM160_11535: F0F1 ATP synthase subunit B [K02109]
  atpE (GM160_11540): F0F1 ATP synthase subunit C [K02110]
  GM160_11525: F0F1 ATP synthase subunit alpha [K02111; EC 7.1.2.2, 7.2.2.1]
  atpD (GM160_11515): F0F1 ATP synthase subunit beta [K02112; EC 7.1.2.2, 7.2.2.1]
  GM160_11530: F0F1 ATP synthase subunit delta [K02113]
  atpC (GM160_11510): ATP synthase F1 subunit epsilon [K02114]
  atpG (GM160_11520): F0F1 ATP synthase subunit gamma [K02115]
  ctaD (GM160_07365): cytochrome c oxidase subunit I [K02274; EC 7.1.1.9]
  coxB (GM160_07360): cytochrome c oxidase subunit II [K02275; EC 7.1.1.9]
  GM160_09215: penicillin-binding protein 2 [K03587; EC 3.4.16.4]
  mtgA (GM160_10485): monofunctional biosynthetic peptidoglycan transglycosylase [K03814; EC 2.4.99.28]
  mrcB (GM160_08725): penicillin-binding protein 1B [K05365; EC 2.4.99.28, 3.4.16.4]
  GM160_02185: PBP1A family penicillin-binding protein [K05366; EC 2.4.99.28, 3.4.16.4]
  mrdA (GM160_01600): penicillin-binding protein 2 [K05515; EC 3.4.16.4]
  GM160_01620: serine-type D-Ala-D-Ala carboxypeptidase [K07258; EC 3.4.16.4]

Name of this pathway: Metabolic pathways - Guyparkeria halophila
KEGG pathway ghl01100
